One subsystem of output_orthofinder_from_HS (PaulineGHG/aucomana), a genome-scale metabolic model of an organism or community that the file does not name: 8 reactions and 6 genes.

1. 3,4-dihydroxy-2-butanone 4-phosphate synthase
   D-ribulose 5-phosphate -> H+ + formate + 1-deoxy-L-glycero-tetrulose 4-phosphate  (cytosol)
   Genes: ECIAI1_3189

2. 6,7-dimethyl-8-ribityllumazine synthase
   5-amino-6-(D-ribitylamino)uracil + 1-deoxy-L-glycero-tetrulose 4-phosphate -> H+ + 6,7-dimethyl-8-(1-D-ribityl)lumazine + phosphate + 2 H2O  (cytosol)
   Genes: ECIAI1_0415

3. riboflavin synthase, alpha subunit
   H+ + 2 6,7-dimethyl-8-(1-D-ribityl)lumazine -> 5-amino-6-(D-ribitylamino)uracil + riboflavin  (cytosol)
   Genes: ECIAI1_1714

4. riboflavin biosynthesis protein RibF
   riboflavin + ATP -> FMN + ADP + H+  (cytosol)
   Genes: ECIAI1_0026

5. riboflavin biosynthesis protein RibF
   FMN + H+ + ATP <-> FAD + diphosphate  (cytosol)
   Genes: ECIAI1_0026

6. GTP cyclohydrolase II
   3 H2O + GTP -> 2 H+ + diphosphate + 2,5-diamino-6-(5-phospho-D-ribosylamino)pyrimidin-4(3H)-one + formate  (cytosol)
   Genes: ECIAI1_1300

7. riboflavin biosynthesis protein RibD
   H+ + H2O + 2,5-diamino-6-(5-phospho-D-ribosylamino)pyrimidin-4(3H)-one -> 5-amino-6-(5-phospho-D-ribosylamino)uracil + ammonium  (cytosol)
   Genes: ECIAI1_0414

8. riboflavin biosynthesis protein RibD
   5-amino-6-(5-phospho-D-ribosylamino)uracil + NADPH + H+ -> 5-amino-6-(5-phospho-D-ribitylamino)uracil + NADP+  (cytosol)
   Genes: ECIAI1_0414

Subsystem: flavin biosynthesis I (bacteria and plants)